One subsystem of 2420308.3 (emmamglass/Bacterial_Pathogens_GENRE_Database), a genome-scale metabolic model of Streptococcus sp. FDAARGOS_520: 10 reactions and 8 genes.
The model file names no subsystems; reactions are grouped by the subsystem or pathway that their identifiers have in BiGG, VMH, KEGG or MetaCyc, so a group may be only a fragment of its pathway.
Identifiers like sag:SAG1685 are KEGG genes, often of other species, which seem to stand in for this genome's matching genes.

- apo-ACP + CoA ⇌ Adenosine 3-5-bisphosphate + ACP in the cytosol. CoA:apo-[acyl-carrier-protein] pantetheinephosphotransferase (EC 2.7.8.-, 2.7.8.7), encoded by sag:SAG1685.
- 2 Pyruvate + H+ → ALCTT + CO2 in the cytosol. Acetolactate Synthase (EC 2.2.1.6), encoded by san:gbs1265.
- Pantoate + NADP ⇌ 2-Dehydropantoate + NADPH + H+ in the cytosol. (R)-Pantoate:NADP+ 2-oxidoreductase (EC 1.1.1.169), encoded by sag:SAG1351.
- Pantetheine + ATP ⇌ Phosphopantetheine + ADP + H+ in the cytosol. ATP:pantothenate 4'-phosphotransferase (EC 2.7.1.33, 2.7.1.34), encoded by sag:SAG0951.
- Phosphopantetheine + ATP → PPi + Dephospho-CoA in the cytosol. Pantetheine-Phosphate Adenylyltransferase (EC 2.7.7.3), encoded by sag:SAG0454.
- Dephospho-CoA + ATP → ADP + CoA + H+ in the cytosol. Dephospho-Coa Kinase (EC 2.7.1.24), encoded by sag:SAG1488.
- PAN + ATP ⇌ ADP + H+ + 4-phosphopantothenate in the cytosol. ATP:pantothenate 4'-phosphotransferase (EC 2.7.1.33), encoded by sag:SAG0951.
- 4-phosphopantothenate + CTP + L-Cysteine → PPi + CMP + 2 H+ + (R)-4'-Phosphopantothenoyl-L-cysteine in the cytosol. (R)-4'-Phosphopantothenate:L-Cysteine Ligase (EC 6.3.2.5), encoded by sage:EN72_05940.
- (R)-4'-Phosphopantothenoyl-L-cysteine + H+ → CO2 + Phosphopantetheine in the cytosol. N-[(R)-4'-Phosphopantothenoyl]-L-cysteine carboxy-lyase (EC 4.1.1.36), encoded by sag:SAG1064.
- N-Pantothenoylcysteine + ATP ⇌ ADP + H+ + (R)-4'-Phosphopantothenoyl-L-cysteine in the cytosol. ATP:pantothenate 4'-phosphotransferase (EC 2.7.1.33), encoded by sag:SAG0951.

Subsystem: Pantothenate and CoA biosynthesis